Phenylalanine metabolism in Rickettsia typhi str. B9991CWPP
Subsystem of Path2Models BMID000000141485, a genome-scale metabolic model of Rickettsia typhi str. B9991CWPP. It holds 6 reactions and 2 genes.
The model assigns no subsystems; reactions are grouped by the KEGG pathway of their KEGG reaction, so a group may be only a fragment of its pathway. Arrows are two-way because the pipeline did not curate directions.

reaction | equation | compartment | EC | gene rule | PMID
L-Phenylalanine:2-oxoglutarate aminotransferase | 2-oxoglutarate + L-phenylalanine <=> keto-phenylpyruvate + L-glutamate | intracellular | 2.6.1.1, 2.6.1.24, 2.6.1.42, 2.6.1.5, 2.6.1.57, 2.6.1.58, 2.6.1.60, 2.6.1.7, 2.6.1.9 | RTB9991CWPP_00215 | -
L-phenylalanine:NAD+ oxidoreductase (deaminating) | H2O + NAD(+) + L-phenylalanine <=> H(+) + NADH(2-) + NH4(+) + keto-phenylpyruvate | intracellular | 1.4.1.20, 1.4.1.9 | RTB9991CWPP_00215 | -
(S)-3-hydroxyacyl-CoA:NAD+ oxidoreductase | H(+) + NADH(2-) + 3-oxoadipyl-CoA(5-) <=> 3-hydroxyadipyl-CoA + NAD(+) | intracellular | 1.1.1.157, 1.1.1.35 | RTB9991CWPP_02640 | -
(3S)-3-hydroxyacyl-CoA hydro-lyase | H2O + 2,3-didehydroadipoyl-CoA <=> 3-hydroxyadipyl-CoA | intracellular | 4.2.1.17 | RTB9991CWPP_02640 | -
L-Phenylalanine:oxygen oxidoreductase (deaminating) | H2O + dioxygen + L-phenylalanine <=> NH4(+) + keto-phenylpyruvate + hydrogen peroxide | intracellular | 1.4.3.2 | RTB9991CWPP_00215 | -
L-phenylalanine:pyruvate aminotransferase | pyruvate + L-phenylalanine <=> keto-phenylpyruvate + L-alanine zwitterion | intracellular | 2.6.1.58 | RTB9991CWPP_00215 | -